Cysteine and methionine metabolism in Prevotella nigrescens F0103
Subsystem of 702439.159 (emmamglass/Bacterial_Pathogens_GENRE_Database), a genome-scale metabolic model of Prevotella nigrescens F0103. It holds 15 reactions and 21 genes.
The model file names no subsystems; reactions are grouped by the subsystem or pathway that their identifiers have in BiGG, VMH, KEGG or MetaCyc, so a group may be only a fragment of its pathway.
The model names genes by KEGG entries, such as pit:PIN17_A1912. These are probably homologs, not this organism's own genes.

1. 5'-methylthioadenosine nucleosidase (rxn30734_c), EC 3.2.2.16, 3.2.2.9
   5-Methylthioadenosine + H2O <=> 5-Methylthio-D-ribose + Adenine  (cytosol)
   Genes: pit:PIN17_A1912

2. S-Adenosyl-L-homocysteine homocysteinylribohydrolase (rxn00143_c), EC 3.2.2.9
   H2O + S-Adenosyl-homocysteine <=> S-Ribosylhomocysteine + Adenine  (cytosol)
   Genes: pit:PIN17_A1912

3. S-(5-deoxy-D-ribos-5-yl)-L-homocysteine homocysteine-lyase[(4S)-4,5-dihydroxypentan-2,3-dione-forming] (rxn14169_c), EC 4.4.1.21
   S-Ribosylhomocysteine => N-(3-Oxododecanoyl)homoserine lactone + Homocysteine  (cytosol)
   Genes: pit:PIN17_A1913

4. 5-Methyltetrahydrofolate:L-homocysteine S-methyltransferase (rxn35345_c), EC 2.1.1.13
   5-Methyltetrahydrofolate + Homocysteine <=> L-Methionine + Tetrahydrofolate  (cytosol)
   Genes: daa:AKL17_2636

5. Methionine Adenosyltransferase (rxn28979_c), EC 2.5.1.6
   L-Methionine + H2O + ATP => Phosphate + PPi + S-Adenosyl-L-methionine + H+  (cytosol)
   Genes: pit:PIN17_A0652

6. DNA (cytosine-5-)-methyltransferase (rxn35283_c), EC 2.1.1.37
   DNA cytosine + S-Adenosyl-L-methionine <=> DNA 5-methylcytosine + S-Adenosyl-homocysteine + H+  (cytosol)
   Genes: bdh:GV66_10920 or gva:HMPREF0424_0535 or mcak:MCCS_19130 or ank:AnaeK_3948 or echg:FY206_05140 or mani:DP067_03585 or amij:EQM06_00700 or bbd:Belba_2688 or nmd:NMBG2136_0292

7. L-methionine:oxidized-thioredoxin S-oxidoreductase (rxn06077_c), EC 1.8.4.13, 1.8.4.14
   H2O + L-Methionine + trdox <=> L-Methionine S-oxide + trdrd  (cytosol)
   Genes: pit:PIN17_A0063

8. L-Methionine methanethiol-lyase (deaminating) (rxn30731_c), EC 4.4.1.11
   H2O + L-Methionine => MTTL + NH3 + 2-Oxobutyrate  (cytosol)
   Genes: cbi:CLJ_B0032

9. L-Cystine L-Cysteine-Lyase (Deaminating) (rxn01735_c), EC 4.4.1.1, 4.4.1.8
   L-Cystine + H2O <=> Thiocysteine + NH3 + Pyruvate  (cytosol)
   Genes: pit:PIN17_A0842

10. Beta-cystathionase (rxn30634_c), EC 4.4.1.8
   (2R)-2-azaniumyl-4-{[(2R)-2-azaniumyl-2-carboxylatoethyl]sulfanyl}butanoate + H2O => NH3 + Pyruvate + Homocysteine  (cytosol)
   Genes: pit:PIN17_A0842

11. L-Serine hydro-lyase (deaminating) (rxn00426_c), EC 4.3.1.17
   L-Serine <=> Dehydroalanine + H2O  (cytosol)
   Genes: pit:PIN17_0351

12. Serine Acetyltransferase (rxn27109_c), EC 2.3.1.30
   Acetyl-CoA + L-Serine <=> CoA + O-Acetyl-L-serine  (cytosol)
   Genes: mpl:Mpal_1220

13. Cysteine Synthase (rxn32343_c), EC 2.5.1.47, 2.5.1.65
   H2S + O-Acetyl-L-serine => Acetate + L-Cysteine  (cytosol)
   Genes: pfla:Pflav_073950

14. L-Cysteine Hydrogen-Sulfide-Lyase (Deaminating; Pyruvate-Forming) (rxn33352_c), EC 4.1.99.1, 4.4.1.1, 4.4.1.28
   H2O + L-Cysteine => NH3 + Pyruvate + H+ + H2S  (cytosol)
   Genes: mvu:Metvu_0638 or pit:PIN17_A0842

15. (R)-2-hydroxyacid:NAD+ oxidoreductase (rxn04934_c), EC 1.1.1.272, 1.1.1.337
   (2R)-3-Sulfolactate + NAD <=> 3-Sulfopyruvate + NADH + H+  (cytosol)
   Genes: pit:PIN17_A0937